Glutathione metabolism in Anaerolinea thermolimosa
Subsystem of 229919.9 (emmamglass/ProbioticsAndWomensHealth), a genome-scale metabolic model of Anaerolinea thermolimosa. It holds 7 reactions and 8 genes.
The model file names no subsystems; reactions are grouped by the subsystem or pathway that their identifiers have in BiGG, VMH, KEGG or MetaCyc, so a group may be only a fragment of its pathway.
Gene identifiers with a prefix, such as rmg:Rhom172_0684, appear to be sequence matches in KEGG and can belong to other species.

1. Isocitrate Dehydrogenase (Nadp+) (rxn33806_c), EC 1.1.1.42
   NADP + Isocitrate -> NADPH + CO2 + 2-Oxoglutarate  (cytosol)
   Genes: rmg:Rhom172_0684 or aeh:Mlg_0262 or atm:ANT_03940

2. S-adenosylmethioninamine:cadaverine 3-aminopropyltransferase (rxn12049_c), EC 2.5.1.16
   Cadaverine + S-Adenosylmethioninamine <-> Aminopropylcadaverine + H+ + 5-Methylthioadenosine  (cytosol)
   Genes: bbt:BBta_7524

3. (5-Glutamyl)-peptide:amino-acid 5-glutamyltransferase (rxn11997_c), EC 2.3.2.2
   R-S-Glutathione + H2O <-> R-S-Cysteinylglycine + L-Glutamate  (cytosol)
   Genes: atm:ANT_05220

4. Glutathione Gamma-Glutamylaminopeptidase (rxn33431_c), EC 2.3.2.2, 3.4.19.13
   H2O + GSH <-> L-Glutamate + Cys-Gly  (cytosol)
   Genes: atm:ANT_05220

5. Glutathione:L-Amino-Acid 5-Glutamyltransferase (rxn05952_c), EC 2.3.2.2
   L-Amino acid + GSH <-> (5-L-Glutamyl)-L-amino acid + Cys-Gly  (cytosol)
   Genes: atm:ANT_05220

6. L-cysteinylglycine dipeptidase (rxn32991_c), EC 3.4.11.1, 3.4.11.2, 3.4.11.23
   H2O + Cys-Gly <-> Glycine + L-Cysteine  (cytosol)
   Genes: blq:L21SP5_02094 or nur:ATY38_14835 or atm:ANT_16830

7. Cytosol Aminopeptidase (rxn31689_c), EC 3.4.11.1, 3.4.11.2, 3.4.11.23
   H2O + R-S-Cysteinylglycine <-> R-S-Alanine + Glycine  (cytosol)
   Genes: blq:L21SP5_02094 or nur:ATY38_14835 or atm:ANT_16830

Genes: rmg:Rhom172_0684, aeh:Mlg_0262, atm:ANT_03940, bbt:BBta_7524, atm:ANT_05220, blq:L21SP5_02094, nur:ATY38_14835, atm:ANT_16830